Geraniol degradation in Limosilactobacillus fermentum
Subsystem of Lactobacillus fermentum strain 311 (Tjmoutinho/Lactobacillus), a genome-scale metabolic model of Limosilactobacillus fermentum. It holds 4 reactions and 2 genes.
The model file names no subsystems; reactions are grouped by the subsystem or pathway that their identifiers have in BiGG, VMH, KEGG or MetaCyc, so a group may be only a fragment of its pathway.

reaction | equation | compartment | EC | gene rule | PMID
rxn07875 | H2O + NAD + Geranial <=> NADH + 2 H+ + Geranic acid | cytosol | 1.2.1.-, 1.2.1.86 | 1613_._166_._peg_._142 | -
rxn07876 | H2O + NAD + (R)-(+)-Citronellal <=> NADH + 2 H+ + Citronellate | cytosol | 1.2.1.- | 1613_._166_._peg_._142 | -
rxn07885 | H2O + NAD + (S)-(-)-Citronellal <=> NADH + 2 H+ + Citronellate | cytosol | 1.2.1.- | 1613_._166_._peg_._142 | -
3-hydroxy-5-methylhex-4-enoyl-CoA:NAD+ oxidoreductase | NAD + 3-Hydroxy-5-methylhex-4-enoyl-CoA <=> NADH + H+ + 5-Methyl-3-oxo-4-hexenoyl-CoA | cytosol | 1.1.1.35 | 1613_._166_._peg_._244 | -

Genes: 1613_._166_._peg_._142, 1613_._166_._peg_._244